JB_bin_11_pep (JianfengLiu1/Biohydrogen_GEMs_iMeta): Lysine biosynthesis
Organism: an organism or community that the file does not name
4 reactions and 1 gene.
The model file names no subsystems; reactions are grouped by the subsystem or pathway that their identifiers have in BiGG, VMH, KEGG or MetaCyc, so a group may be only a fragment of its pathway.

reaction | equation | compartment | EC | gene rule | PMID
AACT | Acetyl-CoA + 2-Oxoglutarate + H2O + 2 H+ => CoA + 2 Hydroxybutane 1 2 4 tricarboxylate C7H7O7 | cytosol | - | JB_bin_11_GM000580 | - Closed in the default model.
HCITI | 2 Hydroxybutane 1 2 4 tricarboxylate C7H7O7 <=> Homoisocitrate C7H7O7 | cytosol | - | - | -
HICITD | Homoisocitrate C7H7O7 + NAD+ <=> 2 Oxoadipate + CO2 + 3 H+ + NADH | cytosol | - | JB_bin_11_GM000580 | -
THDPS_2 | 2,3,4,5-Tetrahydrodipicolinate + H2O + Succinyl-CoA => CoA + N-Succinyl-2-L-amino-6-oxoheptanedioate | cytosol | - | - | -